De Novo Triacylglycerol Biosynthesis TG(21:0/i-20:0/19:0) (SMP0035903, PW036805)

Organism: Homo sapiens
Category: Metabolite Pathway / Metabolic

Description:
A triglyceride (TG, triacylglycerol, TAG, or triacylglyceride) is an ester derived from glycerol and three fatty acids. Triglycerides are the main constituents of body fat in humans and other animals, as well as vegetable fat. They are also present in the blood to enable the bidirectional transference of adipose fat and blood glucose from the liver, and are a major component of human skin oils. (Wikipedia) De novo biosynthesis of triglycerides is also known as the phosphatidic acid pathway, and it is mainly associated with the liver and adipose tissue. All membrane-localized enzymes are coloured dark green in the image. First, dihydroxyacetone phosphate (or glycerone phosphate) from glycolysis is used by the cytosolic enzyme glycerol-3-phosphate dehydrogenase [NAD(+)] to synthesize sn-glycerol 3-phosphate. Second, the mitochondrial outer membrane enzyme glycerol-3-phosphate acyltransferase esterifies an acyl-group to the sn-1 position of sn-glycerol 3-phosphate to form 1-acyl-sn-glycerol 3-phosphate (lysophosphatidic acid or LPA). The next three steps are localized to the endoplasmic reticulum membrane. The enzyme 1-acyl-sn-glycerol-3-phosphate acyltransferase converts LPA into phosphatidic acid (1,2-diacyl-sn-glycerol 3-phosphate) by esterifying an acyl-group to the sn-2 position of the glycerol backbone. Next, magnesium-dependent phosphatidate phosphatase catalyzes the conversion of phosphatidic acid into diacylglycerol. Last, the enzyme diacylglycerol O-acyltransferase synthesizes triacylglycerol from diacylglycerol and a fatty acyl-CoA.

Proteins:
Glycerol-3-phosphate acyltransferase 1, mitochondrial (GPAM, Q9HCL2); Glycerol-3-phosphate dehydrogenase [NAD(+)], cytoplasmic (GPD1, P21695); 1-acyl-sn-glycerol-3-phosphate acyltransferase alpha (AGPAT1, Q99943); Diacylglycerol O-acyltransferase 1 (DGAT1, O75907); Phosphatidate phosphatase LPIN1 (LPIN1, Q14693)

Metabolites:
Coenzyme A; DG(21:0/i-20:0/0:0); Dihydroxyacetone phosphate; Glycerol 3-phosphate; Heneicosanoyl-CoA; Hydrogen Ion; Isoeicosanoyl-CoA; LPA(21:0/0:0); NAD; NADH; Nonadecanoyl-CoA; PA(21:0/i-20:0); Phosphate; TG(21:0/i-20:0/19:0); Water

Reactions and transport:
1. NADH + Dihydroxyacetone phosphate + Hydrogen Ion => NAD + Glycerol 3-phosphate; enzyme: Glycerol-3-phosphate dehydrogenase [NAD(+)], cytoplasmic (GPD1)
2. Heneicosanoyl-CoA + Glycerol 3-phosphate => Coenzyme A + LPA(21:0/0:0); enzyme: Glycerol-3-phosphate acyltransferase 1, mitochondrial (GPAM)
3. LPA(21:0/0:0) + Isoeicosanoyl-CoA => Coenzyme A + PA(21:0/i-20:0); enzyme: 1-acyl-sn-glycerol-3-phosphate acyltransferase alpha (AGPAT1)
4. Water + PA(21:0/i-20:0) => DG(21:0/i-20:0/0:0) + Phosphate; enzyme: Phosphatidate phosphatase LPIN1 (LPIN1)
5. Nonadecanoyl-CoA + DG(21:0/i-20:0/0:0) => Coenzyme A + TG(21:0/i-20:0/19:0); enzyme: Diacylglycerol O-acyltransferase 1 (DGAT1)

Linked pathways:
Glycolysis via Dihydroxyacetone phosphate

References:
PMID 18238778, PMID 21873652, PMID 16214399, PMID 8944226, PMID 24549054, PMID 7772607, PMID 14702039, PMID 17974005